AGORA2 Enterococcus faecium EnGen0321: Miscellaneous
Organism: Enterococcus faecium EnGen0321
12 reactions and 25 genes.

1. Amide hydrolase
   Amide + H2O <=> R total + Ammonium  (cytosol)
   Genes: UKM_RS13810 or (bsh or UKM_RS14960 or WP_002303934.1 or UKM_RS14595)

2. D-Glyceraldehyde 3-phosphate phosphatase
   L-arginine + Glyceraldehyde 3-phosphate <=> H+ + L-N2-(2-Carboxyethyl)arginine + phosphate  (cytosol)
   Genes: WP_002289003.1 or E6A31_RS03120 or UKM_RS05570 or UKM_RS13905

3. Carboxylic Acid Dissociation, EC 4.2.1.1
   CO2 + H2O <=> H+ + Bicarbonate  (cytosol)
   Genes: WP_002288887.1

4. Peptidylproline Cis-Trans-Isomerase, EC 5.2.1.8
   Peptidylproline-(Omega=0) <=> Peptidylproline-(Omega=180)  (cytosol)
   Genes: WP_002322470.1

5. alcohol:NAD+ oxidoreductase
   2-Hydroxymethylnaphthalene + NAD+ <=> 2-Naphthaldehyde + H+ + NADH  (cytosol)
   Genes: UKM_RS09600 or E6A31_RS02965 or E6A31_RS13330 or WP_002303106.1 or E6A31_RS07065 or UKM_RS07100 or WP_002287572.1 or E6A31_RS00955

6. alcohol:NAD+ oxidoreductase
   1-Hydroxymethylnaphthalene + NAD+ <=> 1-Naphthaldehyde + H+ + NADH  (cytosol)
   Genes: E6A31_RS13330 or UKM_RS09600 or E6A31_RS02965 or WP_002287572.1 or E6A31_RS00955 or E6A31_RS07065 or UKM_RS07100 or WP_002303106.1

7. primary_alcohol:NAD+ oxidoreductase
   Primary alcohol + NAD+ <=> Aldehyde + H+ + NADH  (cytosol)
   Genes: E6A31_RS02965 or UKM_RS09600 or E6A31_RS13330 or WP_002303106.1 or UKM_RS07100 or E6A31_RS07065 or E6A31_RS00955 or WP_002287572.1

8. [Acetyl-CoA carboxylase] phosphate phosphohydrolase
   [Acetyl-CoA carboxylase] phosphate + H2O <=> [Acetyl-CoA carboxylase] + H+ + phosphate  (cytosol)
   Genes: WP_002294249.1

9. Peroxidase (Multiple Substrates), EC 1.11.1.21, 1.11.1.6, 1.11.1.7
   Hydrogen peroxide + methanol => formaldehyde + 2 H2O  (cytosol)
   Genes: UKM_RS06460

10. Secondary_alcohol:NAD+ oxidoreductase
   Secondary alcohol + NAD+ <=> H+ + Ketone + NADH  (cytosol)
   Genes: WP_002303106.1 or E6A31_RS07065 or UKM_RS07100 or WP_002287572.1 or E6A31_RS00955 or UKM_RS09600 or E6A31_RS02965 or E6A31_RS13330

11. CTP:D-Tagatose 6-Phosphate 1-Phosphotransferase
   D-tagatofuranose 6-phosphate(2-) + CTP <=> D-tagatofuranose 1,6-bisphosphate(4-) + CDP + H+  (cytosol)
   Genes: UKM_RS10780 or UKM_RS06005 or UKM_RS09670 or E6A31_RS02690

12. ITP:D-Tagatose 6-Phosphate 1-Phosphotransferase
   D-tagatofuranose 6-phosphate(2-) + ITP(3-) <=> D-tagatofuranose 1,6-bisphosphate(4-) + H+ + IDP(3-)  (cytosol)
   Genes: UKM_RS10780 or UKM_RS06005 or UKM_RS09670 or E6A31_RS02690

Genes: UKM_RS13810, bsh, UKM_RS14960, WP_002303934.1, UKM_RS14595, WP_002289003.1, E6A31_RS03120, UKM_RS05570, UKM_RS13905, WP_002288887.1, WP_002322470.1, UKM_RS09600, E6A31_RS02965, E6A31_RS13330, WP_002303106.1, E6A31_RS07065, UKM_RS07100, WP_002287572.1, E6A31_RS00955, WP_002294249.1, UKM_RS06460, UKM_RS10780, UKM_RS06005, UKM_RS09670, E6A31_RS02690